818.1357 (emmamglass/ProbioticsAndWomensHealth): Glycine, serine and threonine metabolism
Organism: Bacteroides thetaiotaomicron
23 reactions and 27 genes.
The model file names no subsystems; reactions are grouped by the subsystem or pathway that their identifiers have in BiGG, VMH, KEGG or MetaCyc, so a group may be only a fragment of its pathway.
The model names genes by KEGG entries, such as bth:BT_1153. These are probably homologs, not this organism's own genes.

reaction | equation | compartment | EC | gene rule | PMID
3Php Transaminase | 2-Oxoglutarate + phosphoserine <-> L-Glutamate + 3-Phosphonooxypyruvate | cytosol | 2.6.1.52 | bth:BT_1153 | -
Phosphoglycerate Dehydrogenase | NAD + 3-Phosphoglycerate <-> NADH + H+ + 3-Phosphonooxypyruvate | cytosol | 1.1.1.95 | bth:BT_1152 | -
Aspartate Kinase | ATP + L-Aspartate <-> 4-Phospho-L-aspartate + ADP | cytosol | 2.7.2.4 | bth:BT_1375 or bth:BT_2403 or bth:BT_1901 | -
Aspartate-Semialdehyde Dehydrogenase | NADPH + H+ + 4-Phospho-L-aspartate <-> L-Aspartate4-semialdehyde + NADP + Phosphate | cytosol | 1.2.1.11 | kci:CKCE_0405 or bth:BT_3636 | -
Homoserine Dehydrogenase | L-Homoserine + NAD <-> NADH + H+ + L-Aspartate4-semialdehyde | cytosol | 1.1.1.3 | bth:BT_2403 | -
Homoserine Dehydrogenase | NADP + L-Homoserine <-> NADPH + H+ + L-Aspartate4-semialdehyde | cytosol | 1.1.1.3 | bth:BT_2403 | -
Creatine amidinohydrolase | Creatine + H2O -> Urea + Sarcosine | cytosol | 3.5.3.3 | cfn:CFAL_02435 | -
SARCOX-RXN | H2O + O2 + Sarcosine -> H2O2 + Glycine + Formaldehyde | cytosol | 1.5.3.1 | rhg:EXZ61_17725 | -
Glycine-Cleavage Complex (Lipoylprotein), Mitochondrial | Lipoylprotein + Glycine + H+ <-> S-Aminomethyldihydrolipoylprotein + CO2 | cytosol | 1.4.4.2 | bth:BT_1147 | -
S-Aminomethyldihydrolipoylprotein:(6S)-Tetrahydrofolate Aminomethyltransferase (Ammonia-Forming) | Tetrahydrofolate + S-Aminomethyldihydrolipoylprotein <-> Dihydrolipolprotein + NH3 + 5-10-Methylenetetrahydrofolate | cytosol | 2.1.2.10 | bth:BT_4584 | -
5,10-Methylenetetrahydrofolate:glycine hydroxymethyltransferase | L-Serine + Tetrahydrofolate <-> H2O + Glycine + 5-10-Methylenetetrahydrofolate | cytosol | 2.1.2.1 | bth:BT_0738 or aji:C0Z10_10315 | -
Rxn0-5234.M.Chlamyexp.L-Allo-Threonine | L-Allothreonine <-> Glycine + Acetaldehyde | cytosol | 4.1.2.48, 4.1.2.49, 4.1.2.5 | bth:BT_1815 | -
Threonine Aldolase | L-Threonine <-> Glycine + Acetaldehyde | cytosol | 4.1.2.5 | bth:BT_1815 | -
Acetyl-Coa:Glycine C-Acetyltransferase | Acetyl-CoA + Glycine <-> CoA + L-2-Amino-acetoacetate | cytosol | 2.3.1.29 | bth:BT_1371 | -
L-Threonine:NAD+ oxidoreductase | NAD + L-Threonine <-> L-2-Amino-acetoacetate + NADH + H+ | cytosol | 1.1.1.103 | fek:C1H87_02770 | -
dihydrolipoylprotein:NAD+ oxidoreductase | NAD + Dihydrolipolprotein <-> NADH + H+ + Lipoylprotein | cytosol | 1.8.1.4 | bth:BT_3186 or bth:BT_0309 | -
L-O-Phosphoserine phosphohydrolase | H2O + phosphoserine -> Phosphate + L-Serine | cytosol | 3.1.3.3 | bth:BT_0832 | -
Tryptophan Synthase | L-Serine + Indoleglycerol phosphate <-> H2O + L-Tryptophan + Glyceraldehyde3-phosphate | cytosol | 4.2.1.20 | bth:BT_4664 or bth:BT_0533 or bth:BT_0527 | -
L-Serine Ammonia-Lyase | L-Serine -> NH3 + Pyruvate | cytosol | 4.2.1.13, 4.3.1.17, 4.3.1.19 | bth:BT_4678 | -
Cdp-Diacylglycerol:L-Serine 3-Phosphatidyltransferase | L-Serine + CDP-diacylglycerol <-> CMP + H+ + ps_BS | cytosol | 2.7.8.8 | bth:BT_2232 | -
O-Phospho-L-homoserine phospho-lyase (adding water) | O-Phospho-L-homoserine + H2O -> Phosphate + L-Threonine | cytosol | 4.2.3.1, 4.2.99.2 | bth:BT_2401 | -
R09800 | Ectoine + H2O <-> (2S)-2-acetamido-4-aminobutanoate | cytosol | 3.5.4.44 | bfd:NCTC4823_03395 | -
D-Glycerate Dehydrogenase | NAD + Glycerate <-> Hydroxypyruvate + NADH + H+ | cytosol | 1.1.1.26, 1.1.1.29, 1.1.1.81 | bth:BT_1207 | -

Genes: bth:BT_1153, bth:BT_1375, bth:BT_2403, bth:BT_1901, cfn:CFAL_02435, bth:BT_1152, bth:BT_1147, bth:BT_4584, kci:CKCE_0405, bth:BT_3636, bth:BT_0738, aji:C0Z10_10315, bth:BT_0832, bth:BT_1815, fek:C1H87_02770, bth:BT_4664, bth:BT_0533, bth:BT_0527, bth:BT_1371, bth:BT_2401, bth:BT_4678, bfd:NCTC4823_03395, bth:BT_3186, bth:BT_0309, rhg:EXZ61_17725, bth:BT_2232, bth:BT_1207